blankName (saracardoso/Metabolic_Models): Peptide metabolism (part 1 of 2)
Organism: Homo sapiens
242 reactions.

- 2 H2O + Alanyl-Arginyl-Cysteine => alanine + arginine + cysteine in the cytosol. Metabolism (Formation/Degradation) of AlaArgCys, no gene assigned. Closed in the default model.
- arginine + D-alanyl-D-alanine => H2O + Arginyl-Alanyl-Alanine in the cytosol. Metabolism (Formation/Degradation) of ArgAlaAla, no gene assigned. MetaNetX MNXR154704. Closed in the default model.
- arginine + Glycyl-Glycine => H2O + Arginyl-Glycyl-Glycine in the cytosol. Metabolism (Formation/Degradation) of ArgGlyGly, no gene assigned. Closed in the default model.
- 2 H2O + Alanyl-Arginyl-Glycine => alanine + arginine + glycine in the cytosol. Metabolism (Formation/Degradation) of AlaArgGly, no gene assigned. Closed in the default model.
- 2 H2O + Alanyl-Asparaginyl-Leucine => alanine + asparagine + leucine in the cytosol. Metabolism (Formation/Degradation) of AlaAsnLeu, no gene assigned. Closed in the default model.
- 2 H2O + Alanyl-Glycyl-Lysine => alanine + glycine + lysine in the cytosol. Metabolism (Formation/Degradation) of AlaGlyLys, no gene assigned. Closed in the default model.
- 2 H2O + Alanyl-Histidyl-Alanine => 2 alanine + histidine in the cytosol. Metabolism (Formation/Degradation) of AlaHisAla, no gene assigned. Closed in the default model.
- 2 H2O + Prolyl-Histidyl-Tyrosine <=> H+ + histidine + proline + tyrosine in the cytosol. Metabolism (Formation/Degradation) of ProHistyr, no gene assigned.
- 2 H2O + Alanyl-Lysine-Threonine => alanine + lysine + threonine in the cytosol. Metabolism (Formation/Degradation) of AlaLysThr, no gene assigned. Closed in the default model.
- 2 H2O + Arginyl-Alanine-Phenylalanine => alanine + arginine + phenylalanine in the cytosol. Metabolism (Formation/Degradation) of ArgAlaPhe, no gene assigned. Closed in the default model.
- 2 H2O + Arginyl-Alanyl-Threonine => alanine + arginine + threonine in the cytosol. Metabolism (Formation/Degradation) of ArgAlaThr, no gene assigned. Closed in the default model.
- H2O + Arginyl-Arginine => 2 arginine in the cytosol. Metabolism (Formation/Degradation) of ArgArg, no gene assigned. Closed in the default model.
- 2 H2O + Arginyl-Arginyl-Lysine => 2 arginine + lysine in the cytosol. Metabolism (Formation/Degradation) of ArgArgLys, no gene assigned. Closed in the default model.
- 2 H2O + Arginyl-Arginyl-Metheonine => 2 arginine + methionine in the cytosol. Metabolism (Formation/Degradation) of ArgArgMet, no gene assigned. Closed in the default model.
- 2 H2O + Arginyl-Cystinyl-Glycine => arginine + cysteine + glycine in the cytosol. Metabolism (Formation/Degradation) of ArgCysGly, no gene assigned. Closed in the default model.
- 2 H2O + Arginyl-Cystinyl-Serine => arginine + cysteine + serine in the cytosol. Metabolism (Formation/Degradation) of ArgCysSer, no gene assigned. Closed in the default model.
- 2 H2O + Arginyl-Glutamyl-Glutamate => arginine + 2 glutamate in the cytosol. Metabolism (Formation/Degradation) of ArgGluGlu, no gene assigned. Closed in the default model.
- 2 H2O + Arginyl-Glutamyl-Proline => arginine + glutamate + proline in the cytosol. Metabolism (Formation/Degradation) of ArgGluPro, no gene assigned. Closed in the default model.
- 2 H2O + Arginyl-Histidyl-Threonine => arginine + histidine + threonine in the cytosol. Metabolism (Formation/Degradation) of ArgHisThr, no gene assigned. Closed in the default model.
- 2 H2O + Arginyl-Leucyl-Phenylalanine => arginine + leucine + phenylalanine in the cytosol. Metabolism (Formation/Degradation) of ArgLeuPhe, no gene assigned. Closed in the default model.
- 2 H2O + Arginyl-Lysyl-Aspartate => arginine + aspartate + lysine in the cytosol. Metabolism (Formation/Degradation) of ArgLysAsp, no gene assigned. Closed in the default model.
- 2 H2O + Arginyl-Phenylalanine-Arginine => 2 arginine + phenylalanine in the cytosol. Metabolism (Formation/Degradation) of ArgPheArg, no gene assigned. Closed in the default model.
- 2 H2O + Arginyl-Prolyl-Methionine => arginine + methionine + proline in the cytosol. Metabolism (Formation/Degradation) of ArgProMet, no gene assigned. Closed in the default model.
- 2 H2O + Arginyl-Prolyl-Threonine => arginine + proline + threonine in the cytosol. Metabolism (Formation/Degradation) of ArgProThr, no gene assigned. Closed in the default model.
- 2 H2O + Arginyl-Seryl-Serine => arginine + 2 serine in the cytosol. Metabolism (Formation/Degradation) of ArgSerSer, no gene assigned. Closed in the default model.
- 2 H2O + Argtyrval => arginine + tyrosine + valine in the cytosol. Metabolism (Formation/Degradation) of ArgtyrVal, no gene assigned. Closed in the default model.
- 2 H2O + Arginyl-Valyl-Cysteine => arginine + cysteine + valine in the cytosol. Metabolism (Formation/Degradation) of ArgValCys, no gene assigned. Closed in the default model.
- 2 H2O + Arginyl-Valyl-Tryptophan => arginine + tryptophan + valine in the cytosol. Metabolism (Formation/Degradation) of ArgValTrp, no gene assigned. Closed in the default model.
- tryptophan + Glycylleucine => H2O + Tryptophanyl-Glycyl-Leucine in the cytosol. Metabolism (Formation/Degradation) of TrpGlyLeu, no gene assigned. Closed in the default model.
- tryptophan + Glycyl-Phenylalanine => H2O + Tryptophanyl-Glycyl-Phenylalanine in the cytosol. Metabolism (Formation/Degradation) of TrpGlyPhe, no gene assigned. Closed in the default model.
- tryptophan + L-Prolinylglycine => H+ + H2O + Tryptophanyl-Prolyl-Glycine in the cytosol. Metabolism (Formation/Degradation) of TrpProGly, no gene assigned. Closed in the default model.
- 2 H2O + Asparaginyl-Asparaginyl-Arginine => arginine + 2 asparagine in the cytosol. Metabolism (Formation/Degradation) of AsnAsnArg, no gene assigned. Closed in the default model.
- 2 H2O + Asparaginyl-Cysteinyl-Cysteine => asparagine + 2 cysteine in the cytosol. Metabolism (Formation/Degradation) of AsnCysCys, no gene assigned. Closed in the default model.
- 2 H2O + Asparaginyl-Methionyl-Proline => asparagine + methionine + proline in the cytosol. Metabolism (Formation/Degradation) of AsnMetPro, no gene assigned. Closed in the default model.
- 2 H2O + Asparaginyl-Phenylalanyl-Aspartate => asparagine + aspartate + phenylalanine in the cytosol. Metabolism (Formation/Degradation) of AsnPheAsp, no gene assigned. Closed in the default model.
- 2 H2O + Asparaginyl-Phenylalanyl-Cysteine => asparagine + cysteine + phenylalanine in the cytosol. Metabolism (Formation/Degradation) of AsnPheCys, no gene assigned. Closed in the default model.
- 2 H2O + Asparaginyl-Tyrosyl-Glycine => asparagine + glycine + tyrosine in the cytosol. Metabolism (Formation/Degradation) of AsntyrGly, no gene assigned. Closed in the default model.
- 2 H2O + Asparaginyl-Tyrosyl-Phenylalanine => asparagine + phenylalanine + tyrosine in the cytosol. Metabolism (Formation/Degradation) of AsntyrPhe, no gene assigned. Closed in the default model.
- 2 H2O + Asparaginyl-Tyrosyl-Threonine => asparagine + threonine + tyrosine in the cytosol. Metabolism (Formation/Degradation) of AsntyrThr, no gene assigned. Closed in the default model.
- 2 H2O + Asparaginyl-Alanyl-Arginine => alanine + arginine + aspartate in the cytosol. Metabolism (Formation/Degradation) of AspAlaArg, no gene assigned. Closed in the default model.
- 2 H2O + Aspartyl-Asparaginyl-Glutamate => asparagine + aspartate + glutamate in the cytosol. Metabolism (Formation/Degradation) of AspAsnGlu, no gene assigned. Closed in the default model.
- H2O + Aspartyl-Glutamate => aspartate + glutamate in the cytosol. Metabolism (Formation/Degradation) of AspGlu, no gene assigned. Closed in the default model.
- 2 H2O + Aspartyl-Glutamyl-Proline => aspartate + glutamate + proline in the cytosol. Metabolism (Formation/Degradation) of AspGluPro, no gene assigned. Closed in the default model.
- 2 H2O + Aspartyl-Glutamyl-Tryptophan => aspartate + glutamate + tryptophan in the cytosol. Metabolism (Formation/Degradation) of AspGluTrp, no gene assigned. Closed in the default model.
- 2 H2O + Aspartyl-Histidyl-Cysteine => aspartate + cysteine + histidine in the cytosol. Metabolism (Formation/Degradation) of AspHisCys, no gene assigned. Closed in the default model.
- 2 H2O + Aspartyl-Histidyl-Proline => aspartate + histidine + proline in the cytosol. Metabolism (Formation/Degradation) of AspHisPro, no gene assigned. Closed in the default model.
- 2 H2O + Aspartyl-Lysyl-Glutamate => aspartate + glutamate + lysine in the cytosol. Metabolism (Formation/Degradation) of AspLysGlu, no gene assigned. Closed in the default model.
- 2 H2O + Aspartyl-Lysyl-Histidine => aspartate + histidine + lysine in the cytosol. Metabolism (Formation/Degradation) of AspLysHis, no gene assigned. Closed in the default model.
- 2 H2O + Aspartyl-Methionyl-Aspartate => 2 aspartate + methionine in the cytosol. Metabolism (Formation/Degradation) of AspMetAsp, no gene assigned. Closed in the default model.
- 2 H2O + Aspartyl-Prolyl-Lysine => aspartate + lysine + proline in the cytosol. Metabolism (Formation/Degradation) of AspProLys, no gene assigned. Closed in the default model.
- 2 H2O + Aspartyl-Valyl-Asparagine => asparagine + aspartate + valine in the cytosol. Metabolism (Formation/Degradation) of AspValAsn, no gene assigned. Closed in the default model.
- 2 H2O + Cystyl-Asparaginyl-Methionine => asparagine + cysteine + methionine in the cytosol. Metabolism (Formation/Degradation) of CysAsnMet, no gene assigned. Closed in the default model.
- 2 H2O + Cystyl-Aspartyl-Phenylalanine => aspartate + cysteine + phenylalanine in the cytosol. Metabolism (Formation/Degradation) of CysAspPhe, no gene assigned. Closed in the default model.
- H2O + Cystyl-Cysteine => 2 cysteine in the cytosol. Metabolism (Formation/Degradation) of CysCys, no gene assigned. Closed in the default model.
- 2 H2O + Cystyl-Glutaminyl-Methionine => cysteine + glutamine + methionine in the cytosol. Metabolism (Formation/Degradation) of CysGlnMet, no gene assigned. Closed in the default model.
- 2 H2O + Cystyl-Glutamyl-Histidine => cysteine + glutamate + histidine in the cytosol. Metabolism (Formation/Degradation) of CysGluHis, no gene assigned. Closed in the default model.
- 2 H2O + Cystyl-Glutamyl-Tryptophan => cysteine + glutamate + tryptophan in the cytosol. Metabolism (Formation/Degradation) of CysGluTrp, no gene assigned. Closed in the default model.
- 2 H2O + Cystyl-Leucyl-Threonine => cysteine + leucine + threonine in the cytosol. Metabolism (Formation/Degradation) of CysLeuThr, no gene assigned. Closed in the default model.
- 2 H2O + Cystyl-Seryl-Methionine => cysteine + methionine + serine in the cytosol. Metabolism (Formation/Degradation) of CysSerMet, no gene assigned. Closed in the default model.
- 2 H2O + Cystyl-Tyrosyl-Asparagine => asparagine + cysteine + tyrosine in the cytosol. Metabolism (Formation/Degradation) of CystyrAsn, no gene assigned. Closed in the default model.
- 2 H2O + Glutaminyl-Asparaginyl-Glutamine => asparagine + 2 glutamine in the cytosol. Metabolism (Formation/Degradation) of GlnAsnGln, no gene assigned. Closed in the default model.
- 2 H2O + Glutaminyl-Histidyl-Histidine => glutamine + 2 histidine in the cytosol. Metabolism (Formation/Degradation) of GlnHisHis, no gene assigned. Closed in the default model.
- 2 H2O + Glutaminyl-Histidyl-Lysine => glutamine + histidine + lysine in the cytosol. Metabolism (Formation/Degradation) of GlnHisLys, no gene assigned. Closed in the default model.
- 2 H2O + Glutaminyl-Lysyl-Lysine => glutamine + 2 lysine in the cytosol. Metabolism (Formation/Degradation) of GlnLysLys, no gene assigned. Closed in the default model.
- 2 H2O + Glutaminyl-Lysyl-Tryptophan => glutamine + lysine + tryptophan in the cytosol. Metabolism (Formation/Degradation) of GlnLysTrp, no gene assigned. Closed in the default model.
- 2 H2O + Glutaminyl-Prolyl-Glutamate => glutamate + glutamine + proline in the cytosol. Metabolism (Formation/Degradation) of GlnProGlu, no gene assigned. Closed in the default model.
- 2 H2O + Glutaminyl-Tryptophanyl-Glutamate => glutamate + glutamine + tryptophan in the cytosol. Metabolism (Formation/Degradation) of GlnTrpGlu, no gene assigned. Closed in the default model.
- 2 H2O + Glutaminyl-Tyrosyl-Leucine => glutamine + leucine + tyrosine in the cytosol. Metabolism (Formation/Degradation) of GlntyrLeu, no gene assigned. Closed in the default model.
- 2 H2O + Glutaminyl-Arginyl-Leucine => arginine + glutamate + leucine in the cytosol. Metabolism (Formation/Degradation) of GluArgLeu, no gene assigned. Closed in the default model.
- 2 H2O + Glutaminyl-Asparaginyl-Leucine => asparagine + glutamate + leucine in the cytosol. Metabolism (Formation/Degradation) of GluAsnLeu, no gene assigned. Closed in the default model.
- H2O + Glutamyl-Glutamate => 2 glutamate in the cytosol. Metabolism (Formation/Degradation) of GluGlu, no gene assigned. Closed in the default model.
- 2 H2O + Glutamyl-Isoleucyl-Lysine => glutamate + isoleucine + lysine in the cytosol. Metabolism (Formation/Degradation) of GluIleLys, no gene assigned. Closed in the default model.
- H2O + Glutamyl-Leucine => glutamate + leucine in the cytosol. Metabolism (Formation/Degradation) of GluLeu, no gene assigned. Closed in the default model.
- H2O + Glutamyl-Methionine => glutamate + methionine in the cytosol. Metabolism (Formation/Degradation) of GluMet, no gene assigned. Closed in the default model.
- 2 H2O + Glutamyl-Methioninyl-Histidine => glutamate + histidine + methionine in the cytosol. Metabolism (Formation/Degradation) of GluMetHis, no gene assigned. Closed in the default model.
- H2O + Glutamyl-Threonine => glutamate + threonine in the cytosol. Metabolism (Formation/Degradation) of GluThr, no gene assigned. Closed in the default model.
- 2 H2O + Glutamyl-Threonyl-Lysine => glutamate + lysine + threonine in the cytosol. Metabolism (Formation/Degradation) of GluThrLys, no gene assigned. Closed in the default model.
- 2 H2O + Glutamyl-Tryptophanyl-Alanine => alanine + glutamate + tryptophan in the cytosol. Metabolism (Formation/Degradation) of GluTrpAla, no gene assigned. Closed in the default model.
- 2 H2O + Glycyl-Histidyl-Asparagine => asparagine + glycine + histidine in the cytosol. Metabolism (Formation/Degradation) of GlyHisAsn, no gene assigned. Closed in the default model.
- 2 H2O + Glycyl-Histidyl-Lysine => glycine + histidine + lysine in the cytosol. Metabolism (Formation/Degradation) of GlyHisLys, no gene assigned. Closed in the default model.
- 2 H2O + Glycyl-Lysyl-Cysteine => cysteine + glycine + lysine in the cytosol. Metabolism (Formation/Degradation) of GlyLysCys, no gene assigned. Closed in the default model.
- 2 H2O + Glycyl-Lysyl-Phenylalanine => glycine + lysine + phenylalanine in the cytosol. Metabolism (Formation/Degradation) of GlyLysPhe, no gene assigned. Closed in the default model.
- 2 H2O + Glycyl-Tyrosyl-Lysine => glycine + lysine + tyrosine in the cytosol. Metabolism (Formation/Degradation) of GlytyrLys, no gene assigned. Closed in the default model.
- 2 H2O + Glycyl-Valyl-Histidine => glycine + histidine + valine in the cytosol. Metabolism (Formation/Degradation) of GlyValHis, no gene assigned. Closed in the default model.
- 2 H2O + Histidyl-Arginyl-Cysteine => arginine + cysteine + histidine in the cytosol. Metabolism (Formation/Degradation) of HisArgCys, no gene assigned. Closed in the default model.
- 2 H2O + Histidyl-Arginyl-Serine => arginine + histidine + serine in the cytosol. Metabolism (Formation/Degradation) of HisArgSer, no gene assigned. Closed in the default model.
- H2O + Histidyl-Aspartate => aspartate + histidine in the cytosol. Metabolism (Formation/Degradation) of HisAsp, no gene assigned. Closed in the default model.
- 2 H2O + Histidyl-Cystyl-Cysteine => 2 cysteine + histidine in the cytosol. Metabolism (Formation/Degradation) of HisCysCys, no gene assigned. Closed in the default model.
- 2 H2O + Histidyl-Glutaminyl-Alanine => alanine + glutamine + histidine in the cytosol. Metabolism (Formation/Degradation) of HisGlnAla, no gene assigned. Closed in the default model.
- H2O + Histidyl-Glutamate => glutamate + histidine in the cytosol. Metabolism (Formation/Degradation) of HisGlu, no gene assigned. Closed in the default model.
- 2 H2O + Histidyl-Glutamyl-Glutamine => glutamate + glutamine + histidine in the cytosol. Metabolism (Formation/Degradation) of HisGluGln, no gene assigned. Closed in the default model.
- 2 H2O + Histidyl-Lysyl-Lysine => glycine + histidine + lysine in the cytosol. Metabolism (Formation/Degradation) of HisGlyLys, no gene assigned. Closed in the default model.
- 2 H2O + Histidyl-Histidyl-Lysine => 2 histidine + lysine in the cytosol. Metabolism (Formation/Degradation) of HisHisLys, no gene assigned. Closed in the default model.
- 2 H2O + Histidyl-Lysyl-Alanine => alanine + histidine + lysine in the cytosol. Metabolism (Formation/Degradation) of HisLysAla, no gene assigned. Closed in the default model.
- 2 H2O + Histidyl-Lysyl-Glutamate => glutamate + histidine + lysine in the cytosol. Metabolism (Formation/Degradation) of HisLysGlu, no gene assigned. Closed in the default model.
- 2 H2O + Histidyl-Lysyl-Isoleucine => histidine + isoleucine + lysine in the cytosol. Metabolism (Formation/Degradation) of HisLysIle, no gene assigned. Closed in the default model.
- 2 H2O + Histidyl-Lysyl-Threonine => histidine + lysine + threonine in the cytosol. Metabolism (Formation/Degradation) of HisLysThr, no gene assigned. Closed in the default model.
- 2 H2O + Histidyl-Lysyl-Valine => histidine + lysine + valine in the cytosol. Metabolism (Formation/Degradation) of HisLysVal, no gene assigned. Closed in the default model.
- H2O + Histidyl-Methionine => histidine + methionine in the cytosol. Metabolism (Formation/Degradation) of HisMet, no gene assigned. Closed in the default model.
- 2 H2O + Histidyl-Methionyl-Glutamine => glutamine + histidine + methionine in the cytosol. Metabolism (Formation/Degradation) of HisMetGln, no gene assigned. Closed in the default model.
- 2 H2O + Histidyl-Phenylalanyl-Arginine => arginine + histidine + phenylalanine in the cytosol. Metabolism (Formation/Degradation) of HisPheArg, no gene assigned. Closed in the default model.
- 2 H2O + Histidyl-Prolyl-Lysine => histidine + lysine + proline in the cytosol. Metabolism (Formation/Degradation) of HisProLys, no gene assigned. Closed in the default model.
- 2 H2O + Histidyl-Tryptophanyl-Histidine => 2 histidine + tryptophan in the cytosol. Metabolism (Formation/Degradation) of HisTrpHis, no gene assigned. Closed in the default model.
- 2 H2O + Isoleucyl-Arginyl-Isoleucine => arginine + 2 isoleucine in the cytosol. Metabolism (Formation/Degradation) of IleArgIle, no gene assigned. Closed in the default model.
- 2 H2O + Isoleucyl-Asparaginyl-Histidine => asparagine + histidine + isoleucine in the cytosol. Metabolism (Formation/Degradation) of IleAsnHis, no gene assigned. Closed in the default model.
- H2O + Isolecyl-Aspartate => aspartate + isoleucine in the cytosol. Metabolism (Formation/Degradation) of IleAsp, no gene assigned. Closed in the default model.
- 2 H2O + Isolecyl-Glutaminyl-Glutamate => glutamate + glutamine + isoleucine in the cytosol. Metabolism (Formation/Degradation) of IleGlnGlu, no gene assigned. Closed in the default model.
- 2 H2O + Isolecyl-Glycyl-Arginine => arginine + glycine + isoleucine in the cytosol. Metabolism (Formation/Degradation) of IleGlyArg, no gene assigned. Closed in the default model.
- 2 H2O + Isolecyl-Prolyl-Lysine => isoleucine + lysine + proline in the cytosol. Metabolism (Formation/Degradation) of IleProLys, no gene assigned. Closed in the default model.
- 2 H2O + Isolecyl-Seryl-Arginine => arginine + isoleucine + serine in the cytosol. Metabolism (Formation/Degradation) of IleSerArg, no gene assigned. Closed in the default model.
- 2 H2O + Isolecyl-Tryptophanyl-Tyrosine => isoleucine + tryptophan + tyrosine in the cytosol. Metabolism (Formation/Degradation) of IleTrptyr, no gene assigned. Closed in the default model.
- 2 H2O + Leucyl-Alanyl-Arginine => alanine + arginine + leucine in the cytosol. Metabolism (Formation/Degradation) of LeuAlaArg, no gene assigned. Closed in the default model.
- 2 H2O + Leucyl-Asparaginyl-Aspartate => asparagine + aspartate + leucine in the cytosol. Metabolism (Formation/Degradation) of LeuAsnAsp, no gene assigned. Closed in the default model.
- 2 H2O + Leucyl-Aspartyl-Lysine => aspartate + leucine + lysine in the cytosol. Metabolism (Formation/Degradation) of LeuAspLys, no gene assigned. Closed in the default model.
- 2 H2O + Leucyl-Leucyl-Tryptophan => 2 leucine + tryptophan in the cytosol. Metabolism (Formation/Degradation) of LeuLeuTrp, no gene assigned. Closed in the default model.
- H2O + Leucyl-Proline => leucine + proline in the cytosol. Metabolism (Formation/Degradation) of LeuPro, no gene assigned. Closed in the default model.
- 2 H2O + Leucyl-Prolyl-Arginine => arginine + leucine + proline in the cytosol. Metabolism (Formation/Degradation) of LeuProArg, no gene assigned. Closed in the default model.
- 2 H2O + Leucyl-Seryl-Tryptophan => leucine + serine + tryptophan in the cytosol. Metabolism (Formation/Degradation) of LeuSerTrp, no gene assigned. Closed in the default model.
- H2O + Leucyl-Tryptophan => leucine + tryptophan in the cytosol. Metabolism (Formation/Degradation) of LeuTrp, no gene assigned. Closed in the default model.
- 2 H2O + Leucyl-Tryptophanyl-Arginine => arginine + leucine + tryptophan in the cytosol. Metabolism (Formation/Degradation) of LeuTrpArg, no gene assigned. Closed in the default model.
- 2 H2O + Leucyl-Tyrosyl-Tyrosine => leucine + 2 tyrosine in the cytosol. Metabolism (Formation/Degradation) of Leutyrtyr, no gene assigned. Closed in the default model.
- H2O + Leucyl-Valine => leucine + valine in the cytosol. Metabolism (Formation/Degradation) of LeuVal, no gene assigned. Closed in the default model.